Pathway: Amino sugar and nucleotide sugar metabolism - Bacillus velezensis UCMB5036
KEGG pathway baml00520
Organism: Bacillus velezensis UCMB5036 (Prokaryotes > Bacteria > Bacilli > Bacillus)
Projected from a reference pathway through KEGG orthologs, so not all of it need apply to this organism.
Class: Metabolism > Carbohydrate metabolism

UDP-MurNAc biosynthesis, Fru-6P => UDP-MurNAc (module M00995, complete in this genome):
1) D-Fructose 6-phosphate => D-Glucosamine 6-phosphate. L-Glutamine + D-Fructose 6-phosphate <=> L-Glutamate + D-Glucosamine 6-phosphate (R00768, EC 2.6.1.16). Catalysed by glutamine---fructose-6-phosphate transaminase (isomerizing): glmS (BAM5036_0185).
2) D-Glucosamine 6-phosphate <=> alpha-D-Glucosamine 1-phosphate. alpha-D-Glucosamine 1-phosphate <=> D-Glucosamine 6-phosphate (R02060, EC 5.4.2.10). Catalysed by phosphoglucosamine mutase: glmM (BAM5036_0184).
3) alpha-D-Glucosamine 1-phosphate => N-Acetyl-alpha-D-glucosamine 1-phosphate. Acetyl-CoA + alpha-D-Glucosamine 1-phosphate <=> CoA + N-Acetyl-alpha-D-glucosamine 1-phosphate (R05332, EC 2.3.1.157). Catalysed by bifunctional UDP-N-acetylglucosamine pyrophosphorylase / glucosamine-1-phosphate N-acetyltransferase: gcaD (BAM5036_0053).
4) N-Acetyl-alpha-D-glucosamine 1-phosphate => UDP-N-acetyl-alpha-D-glucosamine. UTP + N-Acetyl-alpha-D-glucosamine 1-phosphate <=> Diphosphate + UDP-N-acetyl-alpha-D-glucosamine (R00416, EC 2.7.7.23). Catalysed by bifunctional UDP-N-acetylglucosamine pyrophosphorylase / glucosamine-1-phosphate N-acetyltransferase: gcaD.
5) UDP-N-acetyl-alpha-D-glucosamine => UDP-N-acetyl-3-(1-carboxyvinyl)-D-glucosamine. Phosphoenolpyruvate + UDP-N-acetyl-alpha-D-glucosamine <=> UDP-N-acetyl-3-(1-carboxyvinyl)-D-glucosamine + Orthophosphate (R00660, EC 2.5.1.7). Catalysed by UDP-N-acetylglucosamine 1-carboxyvinyltransferase: murAA (BAM5036_3322), murAB (BAM5036_3356).
6) UDP-N-acetyl-3-(1-carboxyvinyl)-D-glucosamine => UDP-N-acetylmuramate. UDP-N-acetylmuramate + NAD+ <=> UDP-N-acetyl-3-(1-carboxyvinyl)-D-glucosamine + NADH + H+ (R03191, EC 1.3.1.98). Catalysed by UDP-N-acetylmuramate dehydrogenase: murB (BAM5036_1445). Alternatively: UDP-N-acetylmuramate + NADP+ <=> UDP-N-acetyl-3-(1-carboxyvinyl)-D-glucosamine + NADPH + H+ (R03192, EC 1.3.1.98). Catalysed by UDP-N-acetylmuramate dehydrogenase: murB.

UDP-Glc biosynthesis, Glc => UDP-Glc (module M00549, complete in this genome):
1) alpha-D-Glucose => alpha-D-Glucose 6-phosphate. ATP + alpha-D-Glucose <=> ADP + alpha-D-Glucose 6-phosphate (R01786, EC 2.7.1.2). Catalysed by glucokinase: glcK (BAM5036_2239).
2) alpha-D-Glucose 6-phosphate <=> D-Glucose 1-phosphate. D-Glucose 1-phosphate <=> alpha-D-Glucose 6-phosphate (R00959, EC 5.4.2.2). Catalysed by phosphoglucomutase: yhxB (BAM5036_0859).
3) D-Glucose 1-phosphate <=> UDP-glucose. UTP + D-Glucose 1-phosphate <=> Diphosphate + UDP-glucose (R00289, EC 2.7.7.9). Catalysed by UTP--glucose-1-phosphate uridylyltransferase: yngB (BAM5036_1768), gtaB (BAM5036_3205).

UDP-Gal biosynthesis, Gal => UDP-Gal (module M00554, complete in this genome):
1) alpha-D-Galactose => alpha-D-Galactose 1-phosphate. ATP + alpha-D-Galactose <=> ADP + alpha-D-Galactose 1-phosphate (R01092, EC 2.7.1.6). Catalysed by galactokinase: galK1 (BAM5036_1121), galK (BAM5036_3466).
2) alpha-D-Galactose 1-phosphate <=> UDP-alpha-D-galactose. UDP-glucose + alpha-D-Galactose 1-phosphate <=> D-Glucose 1-phosphate + UDP-alpha-D-galactose (R00955, EC 2.7.7.12). Catalysed by UDPglucose--hexose-1-phosphate uridylyltransferase: galT1 (BAM5036_1119), galT (BAM5036_3465).

Further reactions:
  UDP-glucose => UDP-glucuronate. UDP-glucose + H2O + 2 NAD+ <=> UDP-glucuronate + 2 NADH + 2 H+ (R00286, EC 1.1.1.22). Catalysed by UDPglucose 6-dehydrogenase: tuaD (BAM5036_3195), ywqF (BAM5036_3271).
  D-Fructose 6-phosphate <=> D-Mannose 6-phosphate. D-Mannose 6-phosphate <=> D-Fructose 6-phosphate (R00772, EC 5.3.1.8). Catalysed by mannose-6-phosphate isomerase: manA (BAM5036_2358), yvyI (BAM5036_3215), gmuF (BAM5036_3512).
  UDP-glucose <=> UDP-alpha-D-galactose (R00291, EC 5.1.3.2). Catalysed by UDP-glucose 4-epimerase: galE1 (BAM5036_1120), galE (BAM5036_3528).
  D-Glucosamine 6-phosphate => D-Fructose 6-phosphate. D-Glucosamine 6-phosphate + H2O <=> D-Fructose 6-phosphate + Ammonia (R00765, EC 3.5.99.6). Catalysed by glucosamine-6-phosphate deaminase: nagBA (BAM5036_3135).
  UDP-N-acetyl-alpha-D-glucosamine <=> UDP-N-acetyl-D-mannosamine (R00420, EC 5.1.3.14). Catalysed by UDP-N-acetylglucosamine 2-epimerase (non-hydrolysing): mnaA (BAM5036_3204).
  N-Acetyl-D-glucosamine 6-phosphate => D-Glucosamine 6-phosphate. N-Acetyl-D-glucosamine 6-phosphate + H2O <=> D-Glucosamine 6-phosphate + Acetate (R02059, EC 3.5.1.25). Catalysed by N-acetylglucosamine-6-phosphate deacetylase: nagA (BAM5036_3134).
  N-Acetyl-D-glucosamine => N-Acetyl-D-glucosamine 6-phosphate. Protein N(pi)-phospho-L-histidine + N-Acetyl-D-glucosamine <=> Protein histidine + N-Acetyl-D-glucosamine 6-phosphate (R05199, EC 2.7.1.193). Catalysed by sugar PTS system EIIA component: ypqE (BAM5036_1965); N-acetylglucosamine PTS system EIICBA or EIICB component: nagP (BAM5036_0701).
  Chitosan => D-Glucosaminide. Chitosan + H2O <=> D-Glucosaminide + Chitosan (R02833, EC 3.2.1.132). Catalysed by chitosanase: csn (BAM5036_2888).
  Chitobiose => N-Acetyl-D-glucosamine. Chitobiose + H2O <=> 2 N-Acetyl-D-glucosamine (R00022, EC 3.2.1.52). Catalysed by beta-N-acetylhexosaminidase: nagZ (BAM5036_0174).
  N-Acetylmuramic acid 6-phosphate <=> N-Acetyl-D-glucosamine 6-phosphate. (R)-Lactate + N-Acetyl-D-glucosamine 6-phosphate <=> N-Acetylmuramic acid 6-phosphate + H2O (R08555, EC 4.2.1.126). Catalysed by N-acetylmuramic acid 6-phosphate etherase: murQ (BAM5036_0177).
  N-Acetylmuramate => N-Acetylmuramic acid 6-phosphate. N-Acetylmuramate + Protein N(pi)-phospho-L-histidine <=> N-Acetylmuramic acid 6-phosphate + Protein histidine (R08559, EC 2.7.1.192). Catalysed by sugar PTS system EIIA component: ypqE.
  alpha-D-Glucose 6-phosphate <=> beta-D-Fructose 6-phosphate (R02740, EC 5.3.1.9). Catalysed by glucose-6-phosphate isomerase: pgi (BAM5036_2756).
  alpha-D-Glucose 6-phosphate <=> D-Fructose 6-phosphate (R13199, EC 5.3.1.9). Catalysed by glucose-6-phosphate isomerase: pgi.
  D-Glucose 1-phosphate <=> CDP-glucose. CTP + D-Glucose 1-phosphate <=> Diphosphate + CDP-glucose (R00956, EC 2.7.7.33). Catalysed by glucose-1-phosphate cytidylyltransferase: yfnH (BAM5036_0665).
  1,4-beta-D-Xylan => D-Xylose. D-Xylose + 1,4-beta-D-Xylan <=> 1,4-beta-D-Xylan + H2O (R01433, EC 3.2.1.37). Catalysed by xylan 1,4-beta-xylosidase: xynB (BAM5036_1679).
  Arabinan => L-Arabinose. Arabinan + H2O <=> Arabinan + L-Arabinose (R01762, EC 3.2.1.55). Catalysed by alpha-L-arabinofuranosidase: xsa (BAM5036_2497), abfA (BAM5036_2518); arabinoxylan arabinofuranohydrolase: xynD (BAM5036_1751).
  D-Fructose => D-Fructose 6-phosphate. ATP + D-Fructose <=> ADP + D-Fructose 6-phosphate (R00760, EC 2.7.1.4). Catalysed by fructokinase: ydjE (BAM5036_0576), gmuE (BAM5036_3511).
  D-Glucose => alpha-D-Glucose 6-phosphate. Protein N(pi)-phospho-L-histidine + D-Glucose <=> Protein histidine + alpha-D-Glucose 6-phosphate (R02738, EC 2.7.1.199). Catalysed by sugar PTS system EIIA component: ypqE; glucose PTS system EIICBA or EIICB component: ptsG (BAM5036_1305).

Other genes on the map:
  wecC (BAM5036_3038): UDP-N-acetyl-D-mannosamine dehydrogenase [K13015; EC 1.1.1.136]
  degT (BAM5036_3035): Pleiotropic regulatory protein [K13010; EC 2.6.1.102]
  yfnG (BAM5036_0666): putative CDP-sugar-dehydratase/epimerase [K01709; EC 4.2.1.45]

Compounds on the reference map, across all species:
UDP-glucose; D-Glucose; UDP-N-acetyl-alpha-D-glucosamine; UDP-alpha-D-galactose; D-Fructose 6-phosphate; D-Fructose; GDP-mannose; D-Glucose 1-phosphate; CMP-N-acetylneuraminate; N-Acetyl-D-glucosamine; D-Mannose; UDP-glucuronate; D-Xylose; UDP-D-xylose; D-Glucuronate; UDP-N-acetyl-D-galactosamine; D-Arabinose; L-Arabinose; alpha-D-Glucose; N-Acetylneuraminate; D-Mannose 6-phosphate; GDP-L-fucose; D-Glucosamine; D-Galacturonate; D-Glucosamine 6-phosphate; N-Acetyl-D-glucosamine 6-phosphate; GDP-glucose; alpha-D-Galactose 1-phosphate; Chitin; ADP-glucose; CDP-glucose; UDP-D-galacturonate; D-Mannose 1-phosphate; N-Acetyl-D-mannosamine; alpha-D-Glucose 6-phosphate; Pectin; Chitosan; UDP-L-arabinose; GDP-D-mannuronate; alpha-D-Galactose; Ferricytochrome b5; Ferrocytochrome b5; L-Fucose; UDP-N-acetylmuramate; N-Acetyl-D-galactosamine; UDP-N-acetyl-D-mannosamine; CDP-4-dehydro-6-deoxy-D-glucose; GDP-4-dehydro-6-deoxy-D-mannose; UDP-apiose; Chitobiose; CDP-abequose; UDP-L-rhamnose; GDP-L-galactose; 1,4-beta-D-Xylan; Arabinan; N-Acetylmuramate; GDP-6-deoxy-D-talose; L-Fucose 1-phosphate; GDP-6-deoxy-D-mannose; N-Glycoloyl-neuraminate; CDP-3,6-dideoxy-D-glucose; CDP-3,6-dideoxy-D-mannose; CMP-N-glycoloylneuraminate; UDP-alpha-D-galactofuranose; beta-L-Arabinose 1-phosphate; 1-Phospho-alpha-D-galacturonate; UDP-4-dehydro-6-deoxy-D-glucose; N-Acetyl-D-mannosamine 6-phosphate; CDP-4-dehydro-3,6-dideoxy-D-glucose; N-Acetyl-alpha-D-glucosamine 1-phosphate; UDP-N-acetyl-2-amino-2-deoxy-D-glucuronate; UDP-2-acetamido-4-dehydro-2,6-dideoxyglucose; UDP-2-acetamido-4-amino-2,4,6-trideoxy-alpha-D-glucose; UDP-N-acetyl-3-(1-carboxyvinyl)-D-glucosamine; D-Glucuronate 1-phosphate; D-Glucosaminide; alpha-D-Glucosamine 1-phosphate; UDP-N-acetyl-D-mannosaminouronate; N-Acetylneuraminate 9-phosphate; D-Galactosamine 6-phosphate; UDP-6-sulfoquinovose; UDP-N-acetyl-D-galactosaminuronic acid; GDP-L-gulose; UDP-L-Ara4N; UDP-L-Ara4FN; UDP-L-Ara4O; Undecaprenyl phosphate alpha-L-Ara4FN; Undecaprenyl phosphate alpha-L-Ara4N; alpha-D-Arabinopyranose 1-phosphate; N-Acetylmuramic acid 6-phosphate; GDP-D-arabinopyranose; CDP-4-dehydro-3,6-dideoxy-D-glucose epimer; CDP-ascarylose; UDP-4-keto-rhamnose; N-Acetyl-alpha-D-galactosamine 1-phosphate; UDP-L-arabinofuranose; UDP-2,3-diacetamido-2,3-dideoxy-alpha-D-glucuronate; UDP-2,3-diacetamido-2,3-dideoxy-alpha-D-mannuronate; 1,6-Anhydro-N-acetyl-beta-muramate; UDP-2-acetamido-2,6-dideoxy-beta-L-arabino-hexos-4-ulose; UDP-4-amino-4,6-dideoxy-N-acetyl-beta-L-altrosamine; UDP-2,4-bis(acetamido)-2,4,6-trideoxy-beta-L-altropyranose; 2,4-Bis(acetamido)-2,4,6-trideoxy-beta-L-altropyranose; Pseudaminic acid; CMP-pseudaminic acid; UDP-N,N'-diacetylbacillosamine; UDP-2-acetamido-3-amino-2,3-dideoxy-alpha-D-glucuronate; UDP-2-acetamido-2-deoxy-alpha-D-ribo-hex-3-uluronate; N,N'-Diacetyllegionaminate; CMP-N,N'-diacetyllegionaminate; 2,4-Diacetamido-2,4,6-trideoxy-D-mannopyranose; GDP-4-amino-4,6-dideoxy-alpha-D-mannose; GDP-4-acetamido-4,6-dideoxy-alpha-D-mannose; 3-Deoxy-D-glycero-D-galacto-non-2-ulopyranosonate; N-Acetylmuramic acid alpha-1-phosphate; 3-Deoxy-D-glycero-D-galacto-non-2-ulopyranosonate 9-phosphate; CMP-3-deoxy-D-glycero-D-galacto-non-2-ulopyranosonate; alpha-D-Galactosamine 1-phosphate

Modules complete in this genome:
  UDP-Glc biosynthesis, Glc => UDP-Glc (M00549)
  UDP-Gal biosynthesis, Gal => UDP-Gal (M00554)
  UDP-GlcNAc biosynthesis, prokaryotes, Fru-6P => UDP-GlcNAc (M00909)
  UDP-MurNAc biosynthesis, Fru-6P => UDP-MurNAc (M00995)

Related pathways:
  Glycolysis / Gluconeogenesis; Pentose and glucuronate interconversions; Fructose and mannose metabolism; Galactose metabolism; Ascorbate and aldarate metabolism; Starch and sucrose metabolism; Polyketide sugar unit biosynthesis; Acarbose and validamycin biosynthesis; Peptidoglycan biosynthesis
